NAD metabolism in Listeria monocytogenes
Subsystem of Listeria_monocytogenes_SLCC_2540 (opencobra/cobratoolbox), a genome-scale metabolic model of Listeria monocytogenes. It holds 16 reactions and 13 genes.

reaction | equation | compartment | EC | gene rule | PMID
L-aspartate oxidase | H2O + L-aspartate(1-) + O2 => Ammonium + Hydrogen peroxide + Oxaloacetate | cytosol | 1.4.3.16, 1.4.3.2 | 879089.6.peg.2098 | -
L-aspartate oxidase | Fumarate + L-aspartate(1-) => H+ + Iminoaspartate + Succinate | cytosol | 1.5.99 | - | -
quinolinate synthase | Iminoaspartate + Dihydroxyacetone phosphate => 2 H2O + phosphate + quinolinate(2-) | cytosol | 2.5.1.72 | 879089.6.peg.2100 | -
nicotinate-nucleotide diphosphorylase (carboxylating) | 2 H+ + 5-Phospho-alpha-D-ribose 1-diphosphate + quinolinate(2-) => CO2 + Diphosphate + Nicotinate D-ribonucleotide | cytosol | 2.4.2.19 | 879089.6.peg.2099 | -
nicotinate-nucleotide adenylyltransferase | H+ + ATP + Nicotinate D-ribonucleotide => Diphosphate + Deamino-NAD+ | cytosol | 2.7.7.1, 2.7.7.18 | 879089.6.peg.1569 | -
NAD synthase (nh3) | ATP + Ammonium + Deamino-NAD+ => H+ + AMP + Diphosphate + NAD+ | cytosol | 6.3.1.5, 6.3.5.1 | 879089.6.peg.1093 | -
NAD synthase (glutamine-hydrolysing) | H2O + ATP + L-glutamine + Deamino-NAD+ => H+ + AMP + Diphosphate + NAD+ + L-glutamate(1-) | cytosol | 6.3.5.1 | - | -
Nicotinate-nucleotide dimethylbenzimidazole phosphoribosyltransferase | Nicotinate D-ribonucleotide + 5,6-Dimethylbenzimidazole => H+ + Nicotinate + N1-(5-Phospho-alpha-D-ribosyl)-5,6-dimethylbenzimidazole | cytosol | 2.4.2.21 | - | -
NAPRTase | H+ + 5-Phospho-alpha-D-ribose 1-diphosphate + Nicotinate => Diphosphate + Nicotinate D-ribonucleotide | cytosol | 2.4.2.11 | 879089.6.peg.1092 | -
Nicotinate D-ribonucleotide phosphohydrolase | H2O + Nicotinate D-ribonucleotide => phosphate + Nicotinate D-ribonucleoside | cytosol | 3.1.3.-, 3.1.3.5 | 879089.6.peg.139 or 879089.6.peg.319 | -
nucleotide phosphatase | H+ + Nicotinate + alpha-D-Ribose 1-phosphate <=> phosphate + Nicotinate D-ribonucleoside | cytosol | 2.4.2.1 | 879089.6.peg.1938 or 879089.6.peg.2035 | -
L-aspartate oxidase | L-aspartate(1-) + O2 => H+ + Hydrogen peroxide + Iminoaspartate | cytosol | 1.4.3.16 | 879089.6.peg.2098 | -
NAD kinase | ATP + NAD+ => NADP+ + H+ + ADP | cytosol | 2.7.1.23 | 879089.6.peg.969 or 879089.6.peg.1667 | -
NAD kinase (dTTP) | NAD+ + dTTP => NADP+ + H+ + dTDP | cytosol | 2.7.1.23 | 879089.6.peg.969 or 879089.6.peg.1667 | -
purine-nucleoside phosphorylase | phosphate + N-Ribosylnicotinamide <=> H+ + Nicotinamide + alpha-D-Ribose 1-phosphate | cytosol | 2.4.2, 2.4.2.1 | 879089.6.peg.2035 or (879089.6.peg.1938 or 879089.6.peg.2035) | -
nicotinamidase | H2O + Nicotinamide => Ammonium + Nicotinate | cytosol | 3.5.1.19 | 879089.6.peg.2610 | -

Genes: 879089.6.peg.2098, 879089.6.peg.969, 879089.6.peg.1667, 879089.6.peg.1093, 879089.6.peg.1092, 879089.6.peg.2610, 879089.6.peg.1569, 879089.6.peg.2099, 879089.6.peg.1938, 879089.6.peg.2035, 879089.6.peg.139, 879089.6.peg.319, 879089.6.peg.2100